EMBL GEMs Roseburia intestinalis L1 82: Carbohydrates and related molecules
Organism: Roseburia intestinalis L1 82
3 reactions and 3 genes.
The model file names no subsystems; reactions are grouped by the subsystem or pathway that their identifiers have in BiGG, VMH, KEGG or MetaCyc, so a group may be only a fragment of its pathway.

1. Alpha N arabinofuranosidase (LAAF)
   3 H2O + Alpha L Arabinan => 3 L-Arabinose  (extracellular space)
   Genes: WP_006856389.1 or WP_006856421.1

2. Methyl cis aconitase (MCA)
   2-Methylcitrate <=> Methylisocitrate  (cytosol)

3. Maltodextrin glucosidase  dextrin (MLTG6)
   2 H2O + Dextrin => 2 D-Glucose  (cytosol)
   Genes: WP_006855576.1

Genes: WP_006856389.1, WP_006856421.1, WP_006855576.1